A KEGG organism pathway
Organism: Corynebacterium diphtheriae VA01 (Prokaryotes > Bacteria > Actinomycetota > Corynebacterium)
Derived from the reference map by orthology, which does not show that the pathway is active here.
Only part of this genome's gene assignments is listed here.

Reaction sequence 1
(1) D-Fructose 6-phosphate => D-Glucosamine 6-phosphate. L-Glutamine + D-Fructose 6-phosphate <=> L-Glutamate + D-Glucosamine 6-phosphate (R00768, EC 2.6.1.16). Catalysed by glutamine---fructose-6-phosphate transaminase (isomerizing): glmS (CDVA01_1560).
(2) D-Glucosamine 6-phosphate => alpha-D-Glucosamine 1-phosphate. alpha-D-Glucosamine 1-phosphate <=> D-Glucosamine 6-phosphate (R02060, EC 5.4.2.10). Catalysed by phosphoglucosamine mutase: pmmC (CDVA01_0449).
(3) alpha-D-Glucosamine 1-phosphate => N-Acetyl-alpha-D-glucosamine 1-phosphate. Acetyl-CoA + alpha-D-Glucosamine 1-phosphate <=> CoA + N-Acetyl-alpha-D-glucosamine 1-phosphate (R05332, EC 2.3.1.157). Catalysed by bifunctional UDP-N-acetylglucosamine pyrophosphorylase / glucosamine-1-phosphate N-acetyltransferase: glmU (CDVA01_0778).
(4) N-Acetyl-alpha-D-glucosamine 1-phosphate => UDP-N-acetyl-alpha-D-glucosamine. UTP + N-Acetyl-alpha-D-glucosamine 1-phosphate <=> Diphosphate + UDP-N-acetyl-alpha-D-glucosamine (R00416, EC 2.7.7.23). Catalysed by bifunctional UDP-N-acetylglucosamine pyrophosphorylase / glucosamine-1-phosphate N-acetyltransferase: glmU.
(5) UDP-N-acetyl-alpha-D-glucosamine => UDP-N-acetyl-3-(1-carboxyvinyl)-D-glucosamine. Phosphoenolpyruvate + UDP-N-acetyl-alpha-D-glucosamine <=> UDP-N-acetyl-3-(1-carboxyvinyl)-D-glucosamine + Orthophosphate (R00660, EC 2.5.1.7). Catalysed by UDP-N-acetylglucosamine 1-carboxyvinyltransferase: murA (CDVA01_1733).
(6) UDP-N-acetyl-3-(1-carboxyvinyl)-D-glucosamine => UDP-N-acetylmuramate. UDP-N-acetylmuramate + NAD+ <=> UDP-N-acetyl-3-(1-carboxyvinyl)-D-glucosamine + NADH + H+ (R03191, EC 1.3.1.98). Catalysed by UDP-N-acetylmuramate dehydrogenase: murB (CDVA01_0277). Alternatively: UDP-N-acetylmuramate + NADP+ <=> UDP-N-acetyl-3-(1-carboxyvinyl)-D-glucosamine + NADPH + H+ (R03192, EC 1.3.1.98). Catalysed by UDP-N-acetylmuramate dehydrogenase: murB.

Reaction sequence 2
(1) alpha-D-Glucose => alpha-D-Glucose 6-phosphate. ATP + alpha-D-Glucose <=> ADP + alpha-D-Glucose 6-phosphate (R01786, EC 2.7.1.2). Catalysed by glucokinase: CDVA01_0404, glk (CDVA01_1492). Alternatively: Polyphosphate + alpha-D-Glucose <=> Polyphosphate + alpha-D-Glucose 6-phosphate (R02189, EC 2.7.1.63). Catalysed by polyphosphate glucokinase: ppgK (CDVA01_1289).
(2) alpha-D-Glucose 6-phosphate => D-Glucose 1-phosphate. D-Glucose 1-phosphate <=> alpha-D-Glucose 6-phosphate (R00959, EC 5.4.2.2). Catalysed by phosphoglucomutase: pgm (CDVA01_1729).
(3) D-Glucose 1-phosphate => UDP-glucose. UTP + D-Glucose 1-phosphate <=> Diphosphate + UDP-glucose (R00289, EC 2.7.7.9). Catalysed by UTP--glucose-1-phosphate uridylyltransferase: galU (CDVA01_0741).

Reaction sequence 3
(1) D-Glucose 1-phosphate => dTDP-glucose. dTTP + D-Glucose 1-phosphate <=> Diphosphate + dTDP-glucose (R02328, EC 2.7.7.24). Catalysed by glucose-1-phosphate thymidylyltransferase: rmlA (CDVA01_0254).
(2) dTDP-glucose => dTDP-4-oxo-6-deoxy-D-glucose. dTDP-glucose <=> dTDP-4-oxo-6-deoxy-D-glucose + H2O (R06513, EC 4.2.1.46). Catalysed by dTDP-glucose 4,6-dehydratase: rmlB (CDVA01_0256).
(3) dTDP-4-oxo-6-deoxy-D-glucose <=> dTDP-4-dehydro-beta-L-rhamnose (R06514, EC 5.1.3.13). Catalysed by dTDP-4-dehydrorhamnose 3,5-epimerase/reductase: rmlD (CDVA01_0255).
(4) dTDP-4-dehydro-beta-L-rhamnose => dTDP-L-rhamnose. dTDP-L-rhamnose + NADP+ <=> dTDP-4-dehydro-beta-L-rhamnose + NADPH + H+ (R02777, EC 1.1.1.133). Catalysed by dTDP-4-dehydrorhamnose 3,5-epimerase/reductase: rmlD.

Reaction sequence 4
(1) D-Fructose 6-phosphate <=> D-Mannose 6-phosphate. D-Mannose 6-phosphate <=> D-Fructose 6-phosphate (R00772, EC 5.3.1.8). Catalysed by mannose-6-phosphate isomerase: manA (CDVA01_0574).
(2) D-Mannose 6-phosphate <=> D-Mannose 1-phosphate (R01818, EC 5.4.2.8). Catalysed by phosphomannomutase: pmmB (CDVA01_0173), pmmA (CDVA01_0572).
(3) D-Mannose 1-phosphate => GDP-mannose. GTP + D-Mannose 1-phosphate <=> Diphosphate + GDP-mannose (R00885, EC 2.7.7.13). Catalysed by mannose-1-phosphate guanylyltransferase: CDVA01_0568.

Reaction sequence 5
(1) alpha-D-Galactose => alpha-D-Galactose 1-phosphate. ATP + alpha-D-Galactose <=> ADP + alpha-D-Galactose 1-phosphate (R01092, EC 2.7.1.6). Catalysed by galactokinase: galK (CDVA01_0886), CDVA01_1533.
(2) alpha-D-Galactose 1-phosphate => UDP-alpha-D-galactose. UDP-glucose + alpha-D-Galactose 1-phosphate <=> D-Glucose 1-phosphate + UDP-alpha-D-galactose (R00955, EC 2.7.7.12). Catalysed by UDPglucose--hexose-1-phosphate uridylyltransferase: galT (CDVA01_0885).

Reaction sequence 6
(1) UDP-glucose <=> UDP-alpha-D-galactose (R00291, EC 5.1.3.2). Catalysed by UDP-glucose 4-epimerase: galE (CDVA01_1299).
(2) UDP-alpha-D-galactose <=> UDP-alpha-D-galactofuranose (R00505, EC 5.4.99.9). Catalysed by UDP-galactopyranose mutase: glf (CDVA01_2015).

Further reactions
* UDP-glucose => UDP-glucuronate. UDP-glucose + H2O + 2 NAD+ <=> UDP-glucuronate + 2 NADH + 2 H+ (R00286, EC 1.1.1.22). Catalysed by UDPglucose 6-dehydrogenase: CDVA01_1960.
* D-Glucose 1-phosphate => ADP-glucose. ATP + D-Glucose 1-phosphate <=> Diphosphate + ADP-glucose (R00948, EC 2.7.7.27). Catalysed by glucose-1-phosphate adenylyltransferase: CDVA01_0863.
* alpha-D-Glucose 6-phosphate <=> D-Fructose 6-phosphate (R13199, EC 5.3.1.9). Catalysed by glucose-6-phosphate isomerase: pgi (CDVA01_0712).
* UDP-L-arabinose <=> UDP-L-arabinofuranose (R09009, EC 5.4.99.9). Catalysed by UDP-galactopyranose mutase: glf.

This pathway is Biosynthesis of nucleotide sugars - Corynebacterium diphtheriae VA01.
KEGG pathway cdv01250
Class: Pathway map

Modules complete in this genome
* UDP-Glc biosynthesis, Glc => UDP-Glc (M00549)
* UDP-Gal biosynthesis, Gal => UDP-Gal (M00554)
* dTDP-L-Rha biosynthesis, Glc-1P => dTDP-L-Rha (M00793)
* UDP-GlcNAc biosynthesis, prokaryotes, Fru-6P => UDP-GlcNAc (M00909)
* UDP-MurNAc biosynthesis, Fru-6P => UDP-MurNAc (M00995)
* UDP-Galf biosynthesis, UDP-Glc => UDP-Galf (M01004)
* GDP-Man biosynthesis, Fru-6P => GDP-Man (M01000)
